One subsystem of AGORA2 Escherichia coli KTE48, a genome-scale metabolic model of Escherichia coli KTE48, version 2.01: 3 reactions and 2 genes.

- 3-Hydroxy-OPC4-CoA + NAD+ <-> 3-Oxo-OPC4-CoA + H+ + NADH in the cytosol. 3-Hydroxy-OPC4-CoA :NAD+ Oxidoreductase, encoded by A1S5_RS22025 or A1S5_RS07175.
- 3-Hydroxy-OPC6-CoA + NAD+ <-> 3-Oxo-OPC6-CoA + H+ + NADH in the cytosol. 3-Hydroxy-OPC6-CoA:NAD+ Oxidoreductase, encoded by A1S5_RS22025 or A1S5_RS07175.
- 3-Hydroxy-OPC8-CoA + NAD+ <-> 3-Oxo-OPC8-CoA + H+ + NADH in the cytosol. 3-Hydroxy-OPC8-CoA:NAD+ Oxidoreductase, encoded by A1S5_RS07175 or A1S5_RS22025.

Subsystem: Fatty acid biosynthesis